One subsystem of model (SysBioChalmers/EnzymeConstrained_humanModels), a genome-scale metabolic model of Homo sapiens: 120 reactions and 134 genes.

reaction | equation | compartment | EC | gene rule | PMID
HMR_0738 | H+ + palmitoyl-CoA + serine => 3-dehydrosphinganine + CO2 + CoA | cytosol | 2.3.1.50 | SPTLC1 or SPTLC2 or SPTLC3 | 17023427, 9363775, 17331073, 11242114, 10722674, 12704216, 1317856
HMR_0741 | 3-dehydrosphinganine + H+ + NADPH => NADP+ + sphinganine | cytosol | 1.1.1.102 | KDSR | 15328338, 1317856
HMR_0744 | ATP + sphinganine => ADP + H+ + sphinganine-1-phosphate | cytosol | 2.7.1.91 | SPHK2 or DBP or SPHK1 | 10947957, 10751414, 10802064, 11410609, 2061324
HMR_0746 | H2O + sphinganine-1-phosphate => Pi + sphinganine | cytosol | 3.1.3.4 | PLPP1 or LPIN2 or LPIN3 or LPIN1 or PLPP2 or PLPP3 | 12411432, 12815058, 7575445
Sphingosine N-Acyltransferase | acyl-CoA-LD-SM pool + sphinganine => CoA + dihydroceramide pool + H+ | cytosol | 2.3.1.24 | CERS4 or CERS5 or CERS2 or CERS3 or CERS6 or CERS1 | 16793762, 16100120, 18165233, 1317856, 9655376
HMR_0715 | dihydroceramide pool + H+ + NADPH + O2 => H2O + NADP+ + phytoceramide pool | cytosol | 1.14.-.- | DEGS1 or DEGS2 | 15063729
HMR_0716 | H+ + H2O + phytoceramide pool => fatty acid-LD-SM pool + phytosphingosine | cytosol | 3.5.1.23 | ACER3 or ASAH1 or ACER1 or ACER2 or ASAH2 | 11356846
Ceramidase | dihydroceramide pool + H+ + H2O <=> fatty acid-LD-SM pool + sphinganine | cytosol | 3.5.1.23 | ACER3 or ASAH1 or ACER1 or ACER2 or ASAH2 | 12133002, 4475632, 5810070
HMR_0754 | dihydroceramide pool + H+ + NADPH + O2 => ceramide pool + 2 H2O + NADP+ | cytosol | 1.14.-.- | DEGS1 or DEGS2 | 11937514, 9188692, 16137923, 9312549, 9677340, 8449895, 10880336, 10722759
HMR_0736 | ceramide pool + PC-LD pool => 1,2-diacylglycerol-LD-TAG pool + SM pool | cytosol | 2.7.8.27 | SGMS2 or SGMS1 | 17449912, 14685263, 19233134, 4339164, 4817756, 17982138
Sphingomyelin Phosphodiesterase | H2O + SM pool => ceramide pool + H+ + phosphocholine | cytosol | 3.1.4.12 | SMPD3 or SMPD2 or SMPD4 or SMPD1 or ENPP7 | 10823942, 12885774, 37279
Sphingosine N-Acyltransferase | ceramide pool + CoA + H+ => acyl-CoA-LD-SM pool + sphingosine | cytosol | 2.3.1.24 | CERS4 or CERS5 or CERS2 or CERS3 or CERS6 or CERS1 | 17713573, 1317856, 9655376
HMR_0773 | ATP + sphingosine => ADP + H+ + sphingosine-1-phosphate | cytosol | 2.7.1.91 | SPHK2 or DBP or SPHK1 | 10947957, 10751414, 10802064, 11410609, 2061324
HMR_0775 | H2O + sphingosine-1-phosphate => Pi + sphingosine | cytosol | 3.1.3.4 | PLPP1 or LPIN2 or LPIN3 or LPIN1 or PLPP2 or PLPP3 | 9705349
HMR_0779 | sphingosine-1-phosphate => ethanolamine-phosphate + hexadecenal | cytosol | 4.1.2.27 | SGPL1 | 18558101, 11018465, 2061324, 5432798
HMR_0748 | ethanolamine-phosphate + hexadecanal => sphinganine-1-phosphate | cytosol | 4.1.2.27 | SGPL1 | 8558101, 11018465, 2061324, 5432798
HMR_0781 | H+ + hexadecenal + NADPH => hexadecanal + NADP+ | cytosol | 1.3.1.27 | - | -
HMR_0760 | ATP + ceramide pool => ADP + ceramide-1P pool + H+ | cytosol | 2.7.1.138 | CERK | 11956206
Phosphatidate Phosphatase | ceramide-1P pool + H2O => ceramide pool + Pi | cytosol | 3.1.3.4 | PLPP1 or LPIN2 or PLPPR2 or PLPPR4 or PLPPR3 or LPIN3 or LPIN1 or PLPP2 or PLPP5 or PLPP3 or PLPP4 | 8403799
Ceramide Glucosyltransferase | ceramide pool + UDP-glucose => glucosylceramide pool + H+ + UDP | cytosol | 2.4.1.80 | UGCG | 10856719
HMR_0762 | glucosylceramide pool + H2O => ceramide pool + glucose | cytosol | 3.2.1.45 | GBA2 or GBA1 or GBA3 | 12133002, 4475632, 5810070
Sphingomyelin Deacylase | H2O + SM pool => sphingosylphosphorylcholine + R Total | cytosol | - | - | 12069827
HMR_8246 | H2O + sphingosylphosphorylcholine => H+ + phosphocholine + sphingosine | cytosol | 3.1.4.12 | SMPD3 or SMPD2 or SMPD4 or SMPD1 or ENPP7 | -
HMR_8219 | dihydroceramide pool + NADP+ => ceramide pool + H+ + NADPH | cytosol | - | DEGS1 or DEGS2 | -
HMR_8220 | dihydroceramide pool + FAD => ceramide pool + FADH2 | cytosol | - | DEGS1 or DEGS2 | -
Phosphatidate Phosphatase | H2O + sphingosine-1-phosphate => Pi + sphingosine | extracellular | 3.1.3.4 | PLPP1 or PLPP2 or PLPP3 | 9705349
HMR_8147 | glucosylceramide pool + UDP-galactose => H+ + LacCer pool + UDP | Golgi apparatus | 2.4.1.- | B3GNT3 | -
HMR_8148 | LacCer pool + UDP-galactose => globotriaosylceramide + H+ + UDP | Golgi apparatus | 2.4.1.228 | A4GALT | -
HMR_8149 | globotriaosylceramide + UDP-N-acetyl-D-galactosamine => globoside + H+ + UDP | Golgi apparatus | 2.4.1.79 | B3GALNT1 | -
HMR_8150 | globoside + UDP-galactose => galactosylgloboside + H+ + UDP | Golgi apparatus | 2.4.1.- | B3GALT5 | -
HMR_8151 | galactosylgloboside + UDP-N-acetylglucosamine => glcnac-gal-globoside + H+ + UDP | Golgi apparatus | 2.4.1.- | B3GNT3 | -
HMR_8152 | glcnac-gal-globoside + UDP-galactose => gal-glcnac-gal-globoside + H+ + UDP | Golgi apparatus | 2.4.1.- | B3GNT3 | -
HMR_8155 | CMP-N-acetylneuraminate + galactosylgloboside => CMP + H+ + sialyl-galactosylgloboside | Golgi apparatus | 2.4.99.4 | ST3GAL1 or ST3GAL4 or ST3GAL2 | -
HMR_8156 | CMP-N-acetylneuraminate + sialyl-galactosylgloboside => CMP + H+ + sialyl(1,3)-sialyl(2,6)-galactosylgloboside | Golgi apparatus | 2.4.99.- | ST6GALNAC2 | -
HMR_8159 | CMP-N-acetylneuraminate + sialyl-galactosylgloboside => CMP + H+ + sialyl(2,3)-sialyl(2,6)-galactosylgloboside | Golgi apparatus | 2.4.99.- | ST6GALNAC2 | -
HMR_8162 | CMP-N-acetylneuraminate + sialyl-galactosylgloboside => CMP + disialylgalactosylgloboside + H+ | Golgi apparatus | 2.4.99.8 | ST8SIA1 | -
HMR_8221 | galactosylgloboside + GDP-L-fucose => fucosyl-galactosylgloboside + GDP + H+ | Golgi apparatus | 2.4.1.69 | FUT1 or FUT2 | -
HMR_8194 | globoside + N-acetylgalactosamine => beta-GalNAc-globoside + H2O | Golgi apparatus | 2.4.1.- | B3GNT3 | -
HMR_8198 | globoside + UDP-N-acetyl-D-galactosamine => alpha-GalNAc-globoside + H+ + UDP | Golgi apparatus | 2.4.1.88 | GBGT1 | -
HMR_8249 | globotriaosylceramide + UDP-galactose => galthcrm heparan sulfate + H+ + UDP | Golgi apparatus | 2.4.1.- | B3GNT3 | -
HMR_8250 | galthcrm heparan sulfate + UDP-galactose => galgalthcrm heparan sulfate + H+ + UDP | Golgi apparatus | 2.4.1.- | B3GNT3 | -
HMR_8251 | galgalthcrm heparan sulfate + UDP-galactose => galgalgalthcrm heparan sulfate + H+ + UDP | Golgi apparatus | 2.4.1.- | B3GNT3 | -
HMR_8165 | LacCer pool + UDP-N-acetyl-D-galactosamine => GA2 + H+ + UDP | Golgi apparatus | 2.4.1.92 | B4GALNT1 | -
HMR_8166 | GA2 + UDP-galactose => GA1 + H+ + UDP | Golgi apparatus | 2.4.1.62 | B3GALT4 | -
HMR_8167 | CMP-N-acetylneuraminate + GA1 => CMP + GM1b + H+ | Golgi apparatus | 2.4.99.4 | ST3GAL1 or ST3GAL4 or ST3GAL2 | -
HMR_8168 | CMP-N-acetylneuraminate + GM1b => CMP + GD1alpha + H+ | Golgi apparatus | 2.4.99.-, 2.4.99.7 | ST6GALNAC5 or ST6GALNAC4 or ST6GALNAC6 or ST6GALNAC3 | -
HMR_8169 | CMP-N-acetylneuraminate + GD1alpha => CMP + GT1aalpha + H+ | Golgi apparatus | 2.4.99.- | ST6GALNAC2 | -
HMR_8170 | CMP-N-acetylneuraminate + GT1aalpha => CMP + GQ1balpha + H+ | Golgi apparatus | 2.4.99.- | ST6GALNAC2 | -
HMR_8171 | CMP-N-acetylneuraminate + GM1b => CMP + GD1c + H+ | Golgi apparatus | 2.4.99.- | ST8SIA5 | -
HMR_8172 | CMP-N-acetylneuraminate + GA2 => CMP + GM2alpha + H+ | Golgi apparatus | 2.4.99.- | ST6GALNAC2 | -
HMR_8173 | GM2alpha + UDP-galactose => GM1alpha + H+ + UDP | Golgi apparatus | 2.4.1.- | B3GNT3 | -
HMR_8174 | CMP-N-acetylneuraminate + GM1alpha => CMP + GD1beta + H+ | Golgi apparatus | 2.4.99.- | ST6GALNAC2 | -
HMR_8184 | CMP-N-acetylneuraminate + LacCer pool => CMP + GM3 + H+ | Golgi apparatus | 2.4.99.9 | ST3GAL5 | -
HMR_8179 | CMP-N-acetylneuraminate + GM3 => CMP + GD3 + H+ | Golgi apparatus | - | ST8SIA1 | -
HMR_8180 | CMP-N-acetylneuraminate + GD3 => CMP + GT3 + H+ | Golgi apparatus | 2.4.99.- | ST8SIA5 | -
HMR_8192 | GT3 + UDP-N-acetyl-D-galactosamine => GT2 + H+ + UDP | Golgi apparatus | 2.4.1.92 | B4GALNT1 | -
HMR_8187 | GT2 + UDP-galactose => GT1c + H+ + UDP | Golgi apparatus | 2.4.1.62 | B3GALT4 | -
HMR_8176 | CMP-N-acetylneuraminate + GT1c => CMP + GQ1c + H+ | Golgi apparatus | 2.4.99.- | ST6GALNAC2 | -
HMR_8177 | CMP-N-acetylneuraminate + GQ1c => CMP + GP1c + H+ | Golgi apparatus | 2.4.99.- | ST6GALNAC2 | -
HMR_8183 | CMP-N-acetylneuraminate + GQ1c => CMP + GP1calpha + H+ | Golgi apparatus | 2.4.99.- | ST8SIA5 | -
HMR_8228 | acetyl-CoA + GT3 => 9-O-acetylated-GT3 + CoA | Golgi apparatus | - | SLC33A1 | -
HMR_8191 | GD3 + UDP-N-acetyl-D-galactosamine => GD2 + H+ + UDP | Golgi apparatus | 2.4.1.92 | B4GALNT1 | -
HMR_8186 | GD2 + UDP-galactose => GD1b + H+ + UDP | Golgi apparatus | 2.4.1.62 | B3GALT4 | -
HMR_8189 | CMP-N-acetylneuraminate + GD1b => CMP + GT1b + H+ | Golgi apparatus | 2.4.99.4 | ST3GAL1 or ST3GAL4 or ST3GAL2 | -
HMR_8178 | CMP-N-acetylneuraminate + GT1b => CMP + GQ1balpha + H+ | Golgi apparatus | 2.4.99.- | ST6GALNAC6 | -
HMR_8181 | CMP-N-acetylneuraminate + GT1b => CMP + GQ1b + H+ | Golgi apparatus | 2.4.99.- | ST8SIA5 | -
HMR_8226 | acetyl-CoA + GD3 => 9-O-acetylated-GD3 + CoA | Golgi apparatus | - | SLC33A1 | -
HMR_8190 | GM3 + UDP-N-acetyl-D-galactosamine => GM2 + UDP | Golgi apparatus | 2.4.1.92 | B4GALNT1 | -
HMR_8185 | GM2 + UDP-galactose => GM1 + UDP | Golgi apparatus | 2.4.1.62 | B3GALT4 | -
HMR_8188 | CMP-N-acetylneuraminate + GM1 => CMP + GD1a | Golgi apparatus | 2.4.99.4 | ST3GAL1 or ST3GAL4 or ST3GAL2 | -
HMR_8175 | CMP-N-acetylneuraminate + GD1a => CMP + GT1aalpha + H+ | Golgi apparatus | 2.4.99.- | ST6GALNAC6 | -
HMR_8182 | CMP-N-acetylneuraminate + GD1a => CMP + GT1a + H+ | Golgi apparatus | 2.4.99.- | ST8SIA5 | -
HMR_8201 | alpha-GalNAc-globoside + H+ + UDP => globoside + UDP-N-acetyl-D-galactosamine | lysosome | 3.2.1.49 | NAGA | -
HMR_0786 | H2O + LacCer pool => galactose + glucosylceramide pool | lysosome | 3.2.1.23 | LCT or GLB1L or GLB1 or TMPPE | -
HMR_8206 | D-galactosyl-N-acylsphingosine + PAPS => PAP + sulfatide galactocerebroside | Golgi apparatus | 2.8.2.11 | GAL3ST1 | -
HMR_8209 | H2O + sulfatide galactocerebroside => D-galactosyl-N-acylsphingosine + H+ + sulfate | lysosome | - | ARSA | -
HMR_8210 | D-galactosyl-N-acylsphingosine + H2O => ceramide pool + galactose | lysosome | 3.2.1.46 | GALC | -
HMR_8211 | ceramide pool + H+ + H2O => fatty acid-LD-TG1 pool + sphingosine | lysosome | - | ASAH1 | -
N-Acylsphingosine Amidohydrolase | ceramide pool + H2O => sphingosine + R Total | lysosome | 3.5.1.23 | ASAH1 | 8955159
HMR_8212 | digalactosylceramide + PAPS => digalactosylceramidesulfate + PAP | Golgi apparatus | 2.8.2.11 | GAL3ST1 | -
HMR_8217 | digalactosylceramide + H2O => D-galactosyl-N-acylsphingosine + galactose | lysosome | 3.2.1.22 | GLA | -
HMR_8224 | acetyl-CoA + GD3 => 9-O-acetylated-GD3 + CoA | cytosol | - | SLC33A1 | -
HMR_8227 | acetyl-CoA + GT3 => 9-O-acetylated-GT3 + CoA | cytosol | - | SLC33A1 | -
HMR_8233 | H2O + sphinganine-1-phosphate => Pi + sphinganine | endoplasmic reticulum | 3.1.3.- | SGPP1 | -
HMR_8235 | H2O + sphingosine-1-phosphate => Pi + sphingosine | endoplasmic reticulum | 3.1.3.- | SGPP1 | -
HMR_8238 | H2O + sphingosine-1-phosphate => ethanolamine-phosphate + H+ + palmitate | endoplasmic reticulum | 4.1.2.27 | SGPL1 | -
HMR_8248 | ceramide pool + UDP-glucose => glucosylceramide pool + H+ + UDP | endoplasmic reticulum | 2.4.1.80 | UGCG | -
HMR 0765 | glucosylceramide pool + UDP-galactose => H+ + LacCer pool + UDP | endoplasmic reticulum | 2.4.1.- | GLT8D1 or B4GALT7 or PIGV or PIGB or POMGNT1 or B4GALT1 or UGGT2 or GALNTL5 or GALNT7 or B4GALT2 or A4GNT or B4GALT6 or PIGZ or GLT8D2 or B4GALT4 or GCNT7 or STT3A or UGGT1 or B4GALNT3 or PIGM or OGT or GBGT1 or B3GNT7 or B4GALT5 or B4GALT3 or B3GALT2 or B3GALNT2 or POGLUT1 or STT3B or B4GALNT2 or MGAT5B or B3GNT2 or B3GALT1 or FUT9 or POFUT3 or QTGAL or B3GNT4 or B3GNT5 or B3GNT8 or B3GNT3 or FUT7 or B4GALNT4 or B3GALT5 or B3GLCT or ENSG00000189366 or FUT4 or POFUT4 or B3GNT6 or GLT6D1 or MGAT4D or B3GNT9 or ALG1L2 | 10856719
Beta-1, 4 N-Acetylgalactosaminyltransferase | UDP-N-acetyl-D-galactosamine + Galactosyl Glucosyl Ceramide => GA2 + H+ + UDP | Golgi apparatus | 2.4.1.92 | B4GALNT1 | 1601877, 8702839
Alkaline Ceramidase 1 (Acer1) Or Alkaline Ceramidase 3 (Acer3) | ceramide pool + H2O => sphingosine + R Total | endoplasmic reticulum | - | ACER3 or ACER1 | -
Alkaline Ceramidase 2 (Acer2) Or Alkaline Ceramidase 3 (Acer3) | H2O + dihydroceramide pool => R Total + sphinganine | Golgi apparatus | - | ACER3 or ACER2 | -
Beta-Galactosidase, Lysosomal | H2O + Ganglioside Gm1 => galactose + N-Acetyl-Beta-D-Galactosaminyl-(1->4)-[Alpha-N-Acetylneuraminosyl-(2->3)]-Beta-D-Galactosyl-Beta-D-Glucosyl-(1<->1)-Ceramide Anion | lysosome | - | CTSA or GALNS or GLB1 or GM2A or PSAP or NEU1 | -
Hexosaminidase A, Lysosomal | H2O + N-Acetyl-Beta-D-Galactosaminyl-(1->4)-[Alpha-N-Acetylneuraminosyl-(2->3)]-Beta-D-Galactosyl-Beta-D-Glucosyl-(1<->1)-Ceramide Anion => GM3 + N-acetylgalactosamine | lysosome | - | HEXB or GM2A or HEXA | -
Sialidase, Lysosomal (Neu1) | GM3 + H2O => N-acetylneuraminate + Galactosyl Glucosyl Ceramide | lysosome | - | CTSA or GALNS or GLB1 or NEU1 | -
Beta-Galactosidase, Lysosomal | H2O + GA1 => galactose + GA2 | lysosome | - | CTSA or GALNS or GLB1 or GM2A or PSAP or NEU1 | -
Hexosaminidase A;Lysosomal Or Hexosaminidase B;Lysosomal | H2O + GA2 => N-acetylgalactosamine + Galactosyl Glucosyl Ceramide | lysosome | - | HEXB or GM2A or HEXA | -
Beta-Galactosidase, Lysosomal | H2O + GD1b => galactose + GD2 | lysosome | - | GLB1 | -
Hexosaminidase A, Lysosomal | H2O + GD2 => N-acetylgalactosamine + GD3 | lysosome | - | HEXB or HEXA | -
Alpha-Galactosidase, Lysosomal | globotriaosylceramide + H2O => galactose + Galactosyl Glucosyl Ceramide | lysosome | - | GLA or PSAP | -
Sialidase, Cytosol (Neu2) | GD1a + H2O => N-acetylneuraminate + Ganglioside Gm1 | cytosol | - | NEU2 | -
Sialidase, Cytosol (Neu2) | H2O + Ganglioside Gm1 => GA1 + N-acetylneuraminate | cytosol | - | NEU2 | -
Sialidase, Cytosol (Neu2) | GD1b + H2O => N-acetylneuraminate + Ganglioside Gm1 | cytosol | - | NEU2 | -
Sialidase, Plasma Membrane (Neu3) | H2O + GD1a => N-acetylneuraminate + Ganglioside Gm1 | extracellular | - | NEU3 | -
Sialidase, Plasma Membrane (Neu3) | GQ1b + H2O => N-acetylneuraminate + GT1b | extracellular | - | NEU3 | -
Sialidase, Plasma Membrane (Neu3) | H2O + GT1b => N-acetylneuraminate + GD1b | extracellular | - | NEU3 | -
Sialidase, Plasma Membrane (Neu3) | H2O + GD1b => N-acetylneuraminate + Ganglioside Gm1 | extracellular | - | NEU3 | -
Sialidase, Plasma Membrane (Neu3) | H2O + GD2 => N-acetylneuraminate + N-Acetyl-Beta-D-Galactosaminyl-(1->4)-[Alpha-N-Acetylneuraminosyl-(2->3)]-Beta-D-Galactosyl-Beta-D-Glucosyl-(1<->1)-Ceramide Anion | extracellular | - | NEU3 | -
Hexosaminidase A, Plasma Membrane | H2O + N-Acetyl-Beta-D-Galactosaminyl-(1->4)-[Alpha-N-Acetylneuraminosyl-(2->3)]-Beta-D-Galactosyl-Beta-D-Glucosyl-(1<->1)-Ceramide Anion => N-acetylgalactosamine + GM3 | extracellular | - | HEXB or GM2A or HEXA | -
Sialidase, Plasma Membrane (Neu3) | H2O + GM3 => N-acetylneuraminate + Galactosyl Glucosyl Ceramide | extracellular | - | NEU3 | -
Beta-Galactosidase, Plasma Membrane | H2O + Galactosyl Glucosyl Ceramide => galactose + glucosylceramide pool | extracellular | - | GLB1 | -
HMR_0766 | galactose + glucosylceramide pool => H2O + LacCer pool | extracellular | 3.2.1.23 | LCT or GLB1L or GLB1 | 12133002, 4475632, 5810070
Beta-Glucosidase, Plasma Membrane (Gba2) | glucosylceramide pool + H2O => glucose + ceramide pool | extracellular | - | GBA2 | -
Sphingomyelin Synthase 2 | PC-LD pool + ceramide pool => 1,2-diacylglycerol-LD-TAG pool + SM pool | extracellular | - | SGMS2 | -
Alpha-N-Acetylneuraminate Alpha-2, 8-Sialyltransferase | GM3 + CMP-N-acetylneuraminate => CMP + H+ + GD3 | extracellular | - | ST8SIA4 | -
Sialidase, Plasma Membrane (Neu3) | H2O + GD3 => N-acetylneuraminate + GM3 | extracellular | - | NEU3 | -
Sialidase, Plasma Membrane (Neu3) | H2O + GM1b => N-acetylneuraminate + GA1 | extracellular | - | NEU3 | -
HMR_0735 | ceramide pool + PC-LD pool => 1,2-diacylglycerol-LD-TAG pool + SM pool | Golgi apparatus | 2.7.8.27 | SGMS2 or SGMS1 | 17449912, 14976195, 14685263, 4339164, 4817756
HMR_8242 | H2O + SM pool => ceramide pool + H+ + phosphocholine | Golgi apparatus | 3.1.4.12 | SMPD3 | -
Sphingomyelin Synthase | ceramide pool + PC-LD pool => 1,2-diacylglycerol-LD-TAG pool + SM pool | nucleus | - | - | -
Neutral Sphingomyelinase | H2O + SM pool => H+ + ceramide pool + phosphocholine | nucleus | - | SMPD3 | -

Subsystem: Sphingolipid metabolism